NAD(P)/NADPH interconversion in an organism or community that the file does not name
Subsystem of B_producta (DriesClose/Validation-PaRMMoSaHN), a genome-scale metabolic model of an organism or community that the file does not name. It holds 8 reactions and 4 genes.

- ATP + NAD → H+ + ADP + NADP in the cytosol. ATP:NAD+ 2'-phosphotransferase (EC 2.7.1.23), encoded by OCPOBL_03615.
- ATP + NADH → H+ + ADP + NADPH in the cytosol. ATP:NADH 2'-phosphotransferase (EC 2.7.1.86, 2.7.1.96), encoded by OCPOBL_03615.
- H+ + NADH + Q → NAD + QH2 in the cytosol. NADH:ubiquinone oxidoreductase (EC 1.6.5.9), encoded by (OCPOBL_04045 or OCPOBL_04300) and OCPOBL_06230.
- NAD + GTP → H+ + NADP + GDP in the cytosol. NAD kinase (GTP) (EC 2.7.1.23), encoded by OCPOBL_03615.
- NAD + dATP → H+ + NADP + dADP in the cytosol. NAD kinase (dATP) (EC 2.7.1.23), encoded by OCPOBL_03615.
- NAD + dGTP → H+ + NADP + dGDP in the cytosol. NAD kinase (dGTP) (EC 2.7.1.23), encoded by OCPOBL_03615.
- NAD + dCTP → H+ + NADP + dCDP in the cytosol. NAD kinase (dCTP) (EC 2.7.1.23), encoded by OCPOBL_03615.
- NAD + TTP → H+ + NADP + dTDP in the cytosol. NAD kinase (dTTP) (EC 2.7.1.23), encoded by OCPOBL_03615.